One subsystem of Path2Models BMID000000140446, a genome-scale metabolic model of Anaeromyxobacter sp. (strain Fw109-5): 1 reaction and 1 gene.
The model assigns no subsystems; reactions are grouped by the KEGG pathway of their KEGG reaction, so a group may be only a fragment of its pathway. Arrows are two-way because the pipeline did not curate directions.

1. delta2-isopentenyl-diphosphate:tRNA isopentenyltransferase, EC 2.5.1.75, 2.5.1.8
   Dimethylallyl diphosphate + polynucleotide <=> diphosphate(3-) + tRNA containing 6-isopentenyladenosine  (intracellular)
   Genes: Anae109_2312

Subsystem: Zeatin biosynthesis